AGORA2 Escherichia coli O7 K1 str CE10: Propanoate metabolism
Organism: Escherichia coli O7 K1 str CE10
11 reactions and 14 genes.

reaction | equation | compartment | EC | gene rule | PMID
AACOAT: Acetoacetyl Coenzyme A:Acetate Coa-Transferase | Acetoacetate + ATP + CoA → Acetoacetyl-CoA + AMP + Diphosphate | cytosol | 6.2.1.16 | CE10_RS10850 and unknown gene | -
MMM2r: Methylmalonyl-CoA mutase | Succinyl-CoA ⇌ (R)-methylmalonyl-CoA(5-) | cytosol | 5.4.99.2 | CE10_RS17395 | -
OBTFL: 2-Oxobutanoate formate lyase | 2-Oxobutanoate + CoA → Formate + Propanoyl-CoA | cytosol | 2.3.1.54 | (CE10_RS04400 or CE10_RS21920 or CE10_RS18890 or CE10_RS23865) or CE10_RS18890 | -
MCITS: 2-Methylcitrate Synthase | H2O + Oxaloacetate + Propanoyl-CoA → 2-methylcitrate(3-) + CoA + H+ | cytosol | 2.3.3.5 | CE10_RS01585 | -
MCITD: 2-methylcitrate dehydratase | 2-methylcitrate(3-) → (Z)-but-2-ene-1,2,3-tricarboxylate + H2O | cytosol | 4.2.1.79 | CE10_RS01590 | -
MICITD: 2-methylisocitrate dehydratase | (Z)-but-2-ene-1,2,3-tricarboxylate + H2O → (2S,3R)-3-hydroxybutane-1,2,3-tricarboxylate | cytosol | 4.2.1.99 | - | -
MCITL2: methylisocitrate lyase | (2S,3R)-3-hydroxybutane-1,2,3-tricarboxylate ⇌ Pyruvate + Succinate | cytosol | 4.1.3.30 | CE10_RS01580 | -
PTA2: Phosphate acetyltransferase | phosphate + Propanoyl-CoA → CoA + Propanoyl phosphate | cytosol | 2.3.1.8 | CE10_RS13940 | -
PPAKr: Propionate kinase | ADP + Propanoyl phosphate ⇌ ATP + Propionate | cytosol | 2.7.2.1 | (CE10_RS13935 or CE10_RS18895) or CE10_RS18895 | -
ACCOAL: Acetate Coenzyme A Ligase (ADP-Forming) | ATP + CoA + Propionate → ADP + phosphate + Propanoyl-CoA | cytosol | 6.2.1.13 | CE10_RS24650 and CE10_RS01595 | -
ACS2: Acetyl Coenzyme A Synthase (Propionate) | ATP + CoA + Propionate → AMP + Propanoyl-CoA + Diphosphate | cytosol | 6.2.1.17 | CE10_RS01595 | -

Genes: CE10_RS10850, CE10_RS24650, CE10_RS01595, CE10_RS01590, CE10_RS01580, CE10_RS01585, CE10_RS17395, CE10_RS04400, CE10_RS21920, CE10_RS18890, CE10_RS23865, CE10_RS13935, CE10_RS18895, CE10_RS13940